protein (wtscott31/megasphaera-mjr8396c-gem): cis-vaccenate biosynthesis
Organism: an organism or community that the file does not name
32 reactions and 6 genes.

reaction | equation | compartment | EC | gene rule | PMID
Butyryl-[acyl-carrier protein]:malonyl-CoA C-acyltransferase(decarboxylating, oxoacyl- and enoyl-reducing) | H+ + NADH + But-2-enoyl-[acyl-carrier protein] -> NAD + Butyryl-ACP | cytosol | 2.3.1.85, 2.3.1.86 | WP_003809451.1 or WP_033499457.1 or WP_038444020.1 or WP_038444429.1 or WP_038445168.1 | -
butyryl-[acyl-carrier protein]:malonyl-[acyl-carrier-protein] C-acyltransferase (decarboxylating) | H+ + Butyryl-ACP + Malonyl-acyl-carrierprotein- -> CO2 + 3-Oxohexanoyl-[acp] + ACP | cytosol | 2.3.1.85, 2.3.1.86 | WP_003809451.1 or WP_033499457.1 or WP_038444429.1 or WP_038445168.1 | -
(3R)-3-Hydroxyhexanoyl-[acyl-carrier-protein]:NADP+ oxidoreductase | NADP + D-3-Hydroxyhexanoyl-[acp] <-> H+ + NADPH + 3-Oxohexanoyl-[acp] | cytosol | 2.3.1.85, 2.3.1.86 | WP_003809451.1 or WP_033499457.1 or WP_038444020.1 or WP_038444429.1 or WP_038445168.1 | -
Dodecanoyl-[acyl-carrier protein]:malonyl-CoA C-acyltransferase(decarboxylating, oxoacyl- and enoyl-reducing) | H+ + NADH + (2E)-Dodecenoyl-[acp] -> NAD + Dodecanoyl-ACP | cytosol | 2.3.1.85, 2.3.1.86 | WP_003809451.1 or WP_033499457.1 or WP_038444020.1 or WP_038444429.1 or WP_038445168.1 | -
dodecanoyl-[acyl-carrier-protein]:malonyl-[acyl-carrier-protein] C-acyltransferase (decarboxylating) | H+ + Dodecanoyl-ACP + Malonyl-acyl-carrierprotein- -> CO2 + 3-oxotetradecanoyl-acp + ACP | cytosol | 2.3.1.85, 2.3.1.86 | WP_003809451.1 or WP_033499457.1 or WP_038444429.1 or WP_038445168.1 | -
(3R)-3-Hydroxytetradecanoyl-[acyl-carrier-protein]:NADP+ oxidoreductase | NADP + HMA <-> H+ + NADPH + 3-oxotetradecanoyl-acp | cytosol | 2.3.1.85, 2.3.1.86 | WP_003809451.1 or WP_033499457.1 or WP_038444020.1 or WP_038444429.1 or WP_038445168.1 | -
Dodecanoyl-[acyl-carrier-protein] hydrolase | H2O + Dodecanoyl-ACP -> H+ + ACP + ddca | cytosol | 3.1.2.21 | WP_038445502.1 | -
(3R)-3-Hydroxybutanoyl-[acyl-carrier-protein] hydro-lyase | D-3-Hydroxyhexanoyl-[acp] <-> H2O + (2E)-Hexenoyl-[acp] | cytosol | 2.3.1.85, 2.3.1.86 | WP_003809451.1 or WP_033499457.1 or WP_038444020.1 or WP_038444429.1 or WP_038445168.1 | -
Hexanoyl-[acyl-carrier protein]:malonyl-CoA C-acyltransferase(decarboxylating, oxoacyl- and enoyl-reducing) | H+ + NADH + (2E)-Hexenoyl-[acp] -> NAD + Hexanoyl-ACP | cytosol | 2.3.1.85, 2.3.1.86 | WP_003809451.1 or WP_033499457.1 or WP_038444020.1 or WP_038444429.1 or WP_038445168.1 | -
hexanoyl-[acyl-carrier protein]:malonyl-[acyl-carrier-protein] C-acyltransferase (decarboxylating) | H+ + Hexanoyl-ACP + Malonyl-acyl-carrierprotein- -> CO2 + 3-oxooctanoyl-acp + ACP | cytosol | 2.3.1.85, 2.3.1.86 | WP_003809451.1 or WP_033499457.1 or WP_038444429.1 or WP_038445168.1 | -
(3R)-3-Hydroxyoctanoyl-[acyl-carrier-protein]:NADP+ oxidoreductase | NADP + (R)-3-Hydroxyoctanoyl-[acyl-carrier protein] <-> H+ + NADPH + 3-oxooctanoyl-acp | cytosol | 2.3.1.85, 2.3.1.86 | WP_003809451.1 or WP_033499457.1 or WP_038444020.1 or WP_038444429.1 or WP_038445168.1 | -
(3R)-3-Hydroxypalmitoyl-[acyl-carrier-protein] hydro-lyase | R-3-hydroxypalmitoyl-acyl-carrierprotein- <-> H2O + (2E)-Hexadecenoyl-[acp] | cytosol | 2.3.1.85, 2.3.1.86 | WP_003809451.1 or WP_033499457.1 or WP_038444020.1 or WP_038444429.1 or WP_038445168.1 | -
Hexadecanoyl-[acyl-carrier protein]:malonyl-CoA C-acyltransferase(decarboxylating, oxoacyl- and enoyl-reducing) | H+ + NADH + (2E)-Hexadecenoyl-[acp] -> NAD + hexadecanoyl-acp | cytosol | 2.3.1.85, 2.3.1.86 | WP_003809451.1 or WP_033499457.1 or WP_038444020.1 or WP_038444429.1 or WP_038445168.1 | -
(3R)-3-Hydroxybutanoyl-[acyl-carrier-protein] hydro-lyase | (R)-3-Hydroxyoctanoyl-[acyl-carrier protein] -> H2O + (2E)-Octenoyl-[acp] | cytosol | 2.3.1.85, 2.3.1.86 | WP_003809451.1 or WP_033499457.1 or WP_038444020.1 or WP_038444429.1 or WP_038445168.1 | -
Octanoyl-[acyl-carrier protein]:malonyl-CoA C-acyltransferase(decarboxylating, oxoacyl- and enoyl-reducing) | H+ + NADH + (2E)-Octenoyl-[acp] -> NAD + Octanoyl-ACP | cytosol | 2.3.1.85, 2.3.1.86 | WP_003809451.1 or WP_033499457.1 or WP_038444020.1 or WP_038444429.1 or WP_038445168.1 | -
Octanoyl-[acyl-carrier protein]:malonyl-[acyl-carrier-protein] C-acyltransferase (decarboxylating) | H+ + Octanoyl-ACP + Malonyl-acyl-carrierprotein- -> CO2 + 3-oxodecanoyl-acp + ACP | cytosol | 2.3.1.85, 2.3.1.86 | WP_003809451.1 or WP_033499457.1 or WP_038444429.1 or WP_038445168.1 | -
(3R)-3-Hydroxydecanoyl-[acyl-carrier-protein]:NADP+ oxidoreductase | H+ + NADPH + 3-oxodecanoyl-acp -> NADP + (R)-3-Hydroxydecanoyl-[acyl-carrier protein] | cytosol | 2.3.1.85, 2.3.1.86 | WP_003809451.1 or WP_033499457.1 or WP_038444020.1 or WP_038444429.1 or WP_038445168.1 | -
(3R)-3-Hydroxybutanoyl-[acyl-carrier-protein] hydro-lyase | (R)-3-Hydroxydecanoyl-[acyl-carrier protein] <-> H2O + (2E)-Decenoyl-[acp] | cytosol | 2.3.1.85, 2.3.1.86 | WP_003809451.1 or WP_033499457.1 or WP_038444020.1 or WP_038444429.1 or WP_038445168.1 | -
Decanoyl-[acyl-carrier protein]:malonyl-CoA C-acyltransferase(decarboxylating, oxoacyl- and enoyl-reducing) | H+ + NADH + (2E)-Decenoyl-[acp] -> NAD + Decanoyl-ACP | cytosol | 2.3.1.85, 2.3.1.86 | WP_003809451.1 or WP_033499457.1 or WP_038444020.1 or WP_038444429.1 or WP_038445168.1 | -
Decanoyl-[acyl-carrier protein]:malonyl-[acyl-carrier-protein] C-acyltransferase (decarboxylating) | H+ + Decanoyl-ACP + Malonyl-acyl-carrierprotein- -> CO2 + 3-oxododecanoyl-acp + ACP | cytosol | 2.3.1.85, 2.3.1.86 | WP_003809451.1 or WP_033499457.1 or WP_038444429.1 or WP_038445168.1 | -
(3R)-3-Hydroxydodecanoyl-[acyl-carrier-protein]:NADP+ oxidoreductase | NADP + D-3-Hydroxydodecanoyl-[acp] <-> H+ + NADPH + 3-oxododecanoyl-acp | cytosol | 2.3.1.85, 2.3.1.86 | WP_003809451.1 or WP_033499457.1 or WP_038444020.1 or WP_038444429.1 or WP_038445168.1 | -
fatty-acyl-ACP hydrolase | H2O + Decanoyl-ACP -> H+ + ACP + Decanoate | cytosol | 3.1.2.14 | - | -
fatty-acyl-ACP hydrolase | H2O + Octanoyl-ACP -> H+ + ACP + octanoate | cytosol | 3.1.2.14 | - | -
(3R)-3-Hydroxypalmitoyl-[acyl-carrier-protein] hydro-lyase | HMA <-> H2O + (2E)-Tetradecenoyl-[acp] | cytosol | 2.3.1.85, 2.3.1.86 | WP_003809451.1 or WP_033499457.1 or WP_038444020.1 or WP_038444429.1 or WP_038445168.1 | -
Tetradecanoyl-[acyl-carrier protein]:malonyl-CoA C-acyltransferase(decarboxylating, oxoacyl- and enoyl-reducing) | H+ + NADH + (2E)-Tetradecenoyl-[acp] -> NAD + Myristoyl-ACP | cytosol | 2.3.1.85, 2.3.1.86 | WP_003809451.1 or WP_033499457.1 or WP_038444020.1 or WP_038444429.1 or WP_038445168.1 | -
Tetradecanoyl-[acyl-carrier protein]:malonyl-[acyl-carrier-protein] C-acyltransferase (decarboxylating) | H+ + Myristoyl-ACP + Malonyl-acyl-carrierprotein- -> CO2 + 3-oxohexadecanoyl-acp + ACP | cytosol | 2.3.1.85, 2.3.1.86 | WP_003809451.1 or WP_033499457.1 or WP_038444429.1 or WP_038445168.1 | -
(3R)-3-Hydroxypalmitoyl-[acyl-carrier-protein]:NADP+ oxidoreductase | NADP + R-3-hydroxypalmitoyl-acyl-carrierprotein- <-> H+ + NADPH + 3-oxohexadecanoyl-acp | cytosol | 2.3.1.85, 2.3.1.86 | WP_003809451.1 or WP_033499457.1 or WP_038444020.1 or WP_038444429.1 or WP_038445168.1 | -
fatty-acyl-ACP hydrolase | H2O + Myristoyl-ACP -> H+ + ACP + Myristic acid | cytosol | 3.1.2.14 | - | -
(3R)-3-Hydroxybutanoyl-[acyl-carrier protein]:NADP+ oxidoreductase | NADP + (R)-3-Hydroxybutanoyl-[acyl-carrier protein] <-> H+ + NADPH + Acetoacetyl-ACP | cytosol | 2.3.1.85, 2.3.1.86 | WP_003809451.1 or WP_033499457.1 or WP_038444020.1 or WP_038444429.1 or WP_038445168.1 | -
Acyl-[acyl-carrier-protein]:malonyl-[acyl-carrier-protein] C-acyltransferase (decarboxylating) | H+ + Malonyl-acyl-carrierprotein- + Acetyl-ACP -> CO2 + Acetoacetyl-ACP + ACP | cytosol | 2.3.1.85, 2.3.1.86 | WP_003809451.1 or WP_033499457.1 or WP_038444429.1 or WP_038445168.1 | -
fatty-acyl-ACP hydrolase | H2O + Octadecanoyl-ACP -> H+ + ACP + ocdca | cytosol | 3.1.2.14 | - | -
RXN-9548 | H2O + Stearoyl-[acyl-carrier protein] -> H+ + ACP + ocdca | cytosol | 3.1.2.14 | - | -

Genes: WP_003809451.1, WP_033499457.1, WP_038444020.1, WP_038444429.1, WP_038445168.1, WP_038445502.1